A KEGG organism pathway
Organism: Planococcus halotolerans (Prokaryotes > Bacteria > Bacilli > Planococcus)
The steps and any description are KEGG's general ones. This genome's genes are matched to them by orthology.
Only part of this genome's gene assignments is listed here. (part 2 of 2)

Reaction sequence 13 (genes listed for only part of it):
Step 1: Cob(II)yrinate a,c diamide => Adenosyl cobyrinate a,c diamide. 2 ATP + 2 Cob(II)yrinate a,c diamide + [Reduced NADPH---hemoprotein reductase] <=> 2 Triphosphate + 2 Adenosyl cobyrinate a,c diamide + [Oxidized NADPH---hemoprotein reductase] (R12184, EC 2.5.1.17). Catalysed by cob(I)alamin adenosyltransferase: DNR44_007525, DNR44_015700.
Step 2: Adenosyl cobyrinate a,c diamide => Adenosyl cobyrinate hexaamide. Reaction R05225.
Step 3: Adenosyl cobyrinate hexaamide => Adenosyl cobinamide. ATP + Adenosyl cobyrinate hexaamide + (R)-1-Aminopropan-2-ol <=> ADP + Orthophosphate + Adenosyl cobinamide (R07302, EC 6.3.1.10). Catalysed by adenosylcobinamide-phosphate synthase: cobD (DNR44_007495).
Step 4: Adenosyl cobinamide => Adenosyl cobinamide phosphate. Adenosyl cobinamide + ATP <=> Adenosyl cobinamide phosphate + ADP (R05221, EC 2.7.1.156). Catalysed by adenosylcobinamide kinase / adenosylcobinamide-phosphate guanylyltransferase: DNR44_007505, DNR44_007520. Alternatively: Adenosyl cobinamide + GTP <=> Adenosyl cobinamide phosphate + GDP (R06558, EC 2.7.1.156). Catalysed by adenosylcobinamide kinase / adenosylcobinamide-phosphate guanylyltransferase: DNR44_007505, DNR44_007520.
- Alternative to steps 3-4: Adenosyl cobyrinate hexaamide => Adenosyl cobinamide phosphate. Adenosyl cobyrinate hexaamide + D-1-Aminopropan-2-ol O-phosphate + ATP <=> Adenosyl cobinamide phosphate + ADP + Orthophosphate (R06529, EC 6.3.1.10). Catalysed by adenosylcobinamide-phosphate synthase: cobD.
Step 5: Adenosyl cobinamide phosphate => Adenosine-GDP-cobinamide. Adenosyl cobinamide phosphate + GTP <=> Adenosine-GDP-cobinamide + Diphosphate (R05222, EC 2.7.7.62). Catalysed by adenosylcobinamide kinase / adenosylcobinamide-phosphate guanylyltransferase: DNR44_007505, DNR44_007520.
Step 6: New starting compound: Dimethylbenzimidazole => N1-(5-Phospho-alpha-D-ribosyl)-5,6-dimethylbenzimidazole. Reaction R04148.
Step 7: N1-(5-Phospho-alpha-D-ribosyl)-5,6-dimethylbenzimidazole => alpha-Ribazole. N1-(5-Phospho-alpha-D-ribosyl)-5,6-dimethylbenzimidazole + H2O <=> alpha-Ribazole + Orthophosphate (R04594, EC 3.1.3.73). Catalysed by alpha-ribazole phosphatase: DNR44_007515.
Step 8: Adenosine-GDP-cobinamide + alpha-Ribazole => Cobamide coenzyme. Cobamide coenzyme + GMP <=> Adenosine-GDP-cobinamide + alpha-Ribazole (R05223, EC 2.7.8.26). Catalysed by adenosylcobinamide-GDP ribazoletransferase: cobS (DNR44_007510).

Reaction sequence 14 (genes listed for only part of it):
Step 1: Malonyl-[acyl-carrier protein] => Malonyl-[acp] methyl ester. Reaction R09543.
Step 2: Malonyl-[acp] methyl ester => 3-Ketoglutaryl-[acp] methyl ester. Malonyl-[acp] methyl ester + Malonyl-[acyl-carrier protein] <=> 3-Ketoglutaryl-[acp] methyl ester + CO2 + Acyl-carrier protein (R10115, EC 2.3.1.179). Catalysed by 3-oxoacyl-[acyl-carrier-protein] synthase II: fabF (DNR44_009080).
Step 3: 3-Ketoglutaryl-[acp] methyl ester => 3-Hydroxyglutaryl-[acp] methyl ester. 3-Ketoglutaryl-[acp] methyl ester + NADPH + H+ <=> 3-Hydroxyglutaryl-[acp] methyl ester + NADP+ (R10116, EC 1.1.1.100). Catalysed by 3-oxoacyl-[acyl-carrier protein] reductase: DNR44_001520, DNR44_005875, fabG (DNR44_010415), DNR44_010695, DNR44_011745, DNR44_016605.
Step 4: 3-Hydroxyglutaryl-[acp] methyl ester => Enoylglutaryl-[acp] methyl ester. 3-Hydroxyglutaryl-[acp] methyl ester <=> Enoylglutaryl-[acp] methyl ester + H2O (R10117, EC 4.2.1.59). Catalysed by 3-hydroxyacyl-[acyl-carrier-protein] dehydratase: fabZ (DNR44_007750).
Step 5: Enoylglutaryl-[acp] methyl ester => Glutaryl-[acp] methyl ester. Enoylglutaryl-[acp] methyl ester + NADPH + H+ <=> Glutaryl-[acp] methyl ester + NADP+ (R10118, EC 1.3.1.10). Catalysed by enoyl-[acyl-carrier protein] reductase I: fabI (DNR44_009210).
Step 6: Glutaryl-[acp] methyl ester => 3-Ketopimeloyl-[acp] methyl ester. Glutaryl-[acp] methyl ester + Malonyl-[acyl-carrier protein] <=> 3-Ketopimeloyl-[acp] methyl ester + CO2 + Acyl-carrier protein (R10119, EC 2.3.1.179). Catalysed by 3-oxoacyl-[acyl-carrier-protein] synthase II: fabF.
Step 7: 3-Ketopimeloyl-[acp] methyl ester => 3-Hydroxypimeloyl-[acp] methyl ester. 3-Ketopimeloyl-[acp] methyl ester + NADPH + H+ <=> 3-Hydroxypimeloyl-[acp] methyl ester + NADP+ (R10120, EC 1.1.1.100). Catalysed by 3-oxoacyl-[acyl-carrier protein] reductase: DNR44_001520, DNR44_005875, fabG, DNR44_010695, DNR44_011745, DNR44_016605.
Step 8: 3-Hydroxypimeloyl-[acp] methyl ester => Enoylpimeloyl-[acp] methyl ester. 3-Hydroxypimeloyl-[acp] methyl ester <=> Enoylpimeloyl-[acp] methyl ester + H2O (R10121, EC 4.2.1.59). Catalysed by 3-hydroxyacyl-[acyl-carrier-protein] dehydratase: fabZ.
Step 9: Enoylpimeloyl-[acp] methyl ester => Pimeloyl-[acyl-carrier protein] methyl ester. Enoylpimeloyl-[acp] methyl ester + NADPH + H+ <=> Pimeloyl-[acyl-carrier protein] methyl ester + NADP+ (R10122, EC 1.3.1.10). Catalysed by enoyl-[acyl-carrier protein] reductase I: fabI.
Step 10: Pimeloyl-[acyl-carrier protein] methyl ester => Pimeloyl-[acyl-carrier protein]. Reaction R09725.

Reaction sequence 15:
Step 1: L-Glutamine => Carbamoyl phosphate. 2 ATP + L-Glutamine + HCO3- + H2O <=> 2 ADP + Orthophosphate + L-Glutamate + Carbamoyl phosphate (R00575, EC 6.3.5.5). Catalysed by carbamoyl-phosphate synthase large subunit: carB (DNR44_003375), carB (DNR44_009905); carbamoyl-phosphate synthase small subunit: DNR44_003370, carA (DNR44_009900).
Step 2: Carbamoyl phosphate => N-Carbamoyl-L-aspartate. Carbamoyl phosphate + L-Aspartate <=> Orthophosphate + N-Carbamoyl-L-aspartate (R01397, EC 2.1.3.2). Catalysed by aspartate carbamoyltransferase catalytic subunit: DNR44_009890.
Step 3: N-Carbamoyl-L-aspartate => (S)-Dihydroorotate. (S)-Dihydroorotate + H2O <=> N-Carbamoyl-L-aspartate (R01993, EC 3.5.2.3). Catalysed by dihydroorotase: DNR44_009895.
Step 4: (S)-Dihydroorotate => Orotate. (S)-Dihydroorotate + Quinone <=> Orotate + Hydroquinone (R01868, EC 1.3.5.2). Catalysed by dihydroorotate dehydrogenase: DNR44_002670. Alternatively: (S)-Dihydroorotate + NAD+ <=> Orotate + H+ + NADH (R01869, EC 1.3.1.14). Catalysed by dihydroorotate dehydrogenase (NAD+) catalytic subunit: DNR44_009915.
Step 5: Orotate + 5-Phospho-alpha-D-ribose 1-diphosphate => Orotidine 5'-phosphate. Orotidine 5'-phosphate + Diphosphate <=> Orotate + 5-Phospho-alpha-D-ribose 1-diphosphate (R01870, EC 2.4.2.10). Catalysed by orotate phosphoribosyltransferase: DNR44_009925.
Step 6: Orotidine 5'-phosphate => UMP. Orotidine 5'-phosphate <=> UMP + CO2 (R00965, EC 4.1.1.23). Catalysed by orotidine-5'-phosphate decarboxylase: pyrF (DNR44_009920).

Reaction sequence 16 (genes listed for only part of it):
Step 1: L-Tryptophan => L-Formylkynurenine. L-Tryptophan + Oxygen <=> L-Formylkynurenine (R00678, EC 1.13.11.11). Catalysed by tryptophan 2,3-dioxygenase: kynA (DNR44_007235).
Step 2: L-Formylkynurenine => L-Kynurenine. L-Formylkynurenine + H2O <=> Formate + L-Kynurenine (R01959, EC 3.5.1.9). Catalysed by arylformamidase: DNR44_015450.
Step 3: L-Kynurenine => 3-Hydroxy-L-kynurenine. Reaction R01960.
Step 4: 3-Hydroxy-L-kynurenine => 3-Hydroxyanthranilate. 3-Hydroxy-L-kynurenine + H2O <=> 3-Hydroxyanthranilate + L-Alanine (R02668, EC 3.7.1.3). Catalysed by kynureninase: kynU (DNR44_015455).
Step 5: 3-Hydroxyanthranilate => 2-Amino-3-carboxymuconate semialdehyde. Reaction R02665.
Step 6: 2-Amino-3-carboxymuconate semialdehyde => Quinolinate. Quinolinate + H2O <=> 2-Amino-3-carboxymuconate semialdehyde (R04293). Non-enzymatic.
Step 7: Quinolinate => Nicotinate D-ribonucleotide. Reaction R03348 (nadC), as in step 3 of reaction sequence 6.
Step 8: Nicotinate D-ribonucleotide => Deamino-NAD+. Reaction R03005 (DNR44_013220), as in step 4 of reaction sequence 6.
Step 9: Deamino-NAD+ => NAD+. Reaction R00189 (nadE), as in step 5 of reaction sequence 6.

Further reactions:
- Adenylyl-[sulfur-carrier protein] => Thiocarboxy-[sulfur-carrier protein]. [Enzyme]-S-sulfanylcysteine + Adenylyl-[sulfur-carrier protein] + Reduced acceptor <=> AMP + Thiocarboxy-[sulfur-carrier protein] + [Enzyme]-cysteine + Acceptor (R07461, EC 2.8.1.4). Catalysed by tRNA uracil 4-sulfurtransferase: thiI (DNR44_014220).
- 4-Amino-2-methyl-5-(phosphooxymethyl)pyrimidine => 4-Amino-5-hydroxymethyl-2-methylpyrimidine diphosphate. ATP + 4-Amino-2-methyl-5-(phosphooxymethyl)pyrimidine <=> ADP + 4-Amino-5-hydroxymethyl-2-methylpyrimidine diphosphate (R04509, EC 2.7.4.7). Catalysed by hydroxymethylpyrimidine/phosphomethylpyrimidine kinase: thiD (DNR44_003965).
- 4-Amino-5-hydroxymethyl-2-methylpyrimidine diphosphate + 2-(2-Carboxy-4-methylthiazol-5-yl)ethyl phosphate => Thiamin monophosphate. 4-Amino-5-hydroxymethyl-2-methylpyrimidine diphosphate + 2-(2-Carboxy-4-methylthiazol-5-yl)ethyl phosphate <=> Thiamin monophosphate + Diphosphate + CO2 (R10712, EC 2.5.1.3). Catalysed by thiamine-phosphate pyrophosphorylase: DNR44_003970.
- 2-Methoxy-6-all-trans-polyprenyl-1,4-benzoquinol => 5-Methoxy-2-methyl-3-(all-trans-polyprenyl)benzene-1,4-diol. S-Adenosyl-L-methionine + 2-Methoxy-6-all-trans-polyprenyl-1,4-benzoquinol <=> S-Adenosyl-L-homocysteine + 5-Methoxy-2-methyl-3-(all-trans-polyprenyl)benzene-1,4-diol (R09737, EC 2.1.1.201). Catalysed by demethylmenaquinone methyltransferase / 2-methoxy-6-polyprenyl-1,4-benzoquinol methylase: DNR44_011100.
- D-Glucose 1-phosphate => UDP-glucose. UTP + D-Glucose 1-phosphate <=> Diphosphate + UDP-glucose (R00289, EC 2.7.7.9). Catalysed by UTP--glucose-1-phosphate uridylyltransferase: galU (DNR44_007970), galU (DNR44_008265), galU (DNR44_008570).
- UDP-glucose => UDP-glucuronate. UDP-glucose + H2O + 2 NAD+ <=> UDP-glucuronate + 2 NADH + 2 H+ (R00286, EC 1.1.1.22). Catalysed by UDPglucose 6-dehydrogenase: DNR44_007975.
- Thiamin monophosphate => Thiamine. Thiamin monophosphate + H2O <=> Thiamine + Orthophosphate (R02135, EC 3.1.3.1). Catalysed by alkaline phosphatase: DNR44_005155, DNR44_016990.
- Thiamine => Thiamin diphosphate. ATP + Thiamine <=> AMP + Thiamin diphosphate (R00619, EC 2.7.6.2). Catalysed by thiamine pyrophosphokinase: DNR44_010365.
- 7,8-Diaminononanoate => Dethiobiotin. ATP + 7,8-Diaminononanoate + CO2 <=> ADP + Orthophosphate + Dethiobiotin (R03182, EC 6.3.3.3). Catalysed by dethiobiotin synthetase: bioD (DNR44_017265).
- 3-Aminopropanal => beta-Alanine. 3-Aminopropanal + NAD+ + H2O <=> beta-Alanine + NADH + H+ (R00904, EC 1.2.1.3). Catalysed by aldehyde dehydrogenase (NAD+): DNR44_009275.
- 8-Amino-7-(carboxyamino)nonanoate => Dethiobiotin. 8-Amino-7-(carboxyamino)nonanoate + ATP <=> Dethiobiotin + ADP + Orthophosphate (R12934, EC 6.3.3.3). Catalysed by dethiobiotin synthetase: bioD.
- [Lipoyl-carrier protein E2]-N6-octanoyl-L-lysine => Enzyme N6-(dihydrolipoyl)lysine. [Lipoyl-carrier protein E2]-N6-octanoyl-L-lysine + [Fe-S] cluster scaffold protein carrying a [4Fe-4S]2+ cluster + 2 S-Adenosyl-L-methionine + 2 Reduced [2Fe-2S] ferredoxin + 8 H+ <=> Enzyme N6-(dihydrolipoyl)lysine + [Fe-S] cluster scaffold protein + 2 Hydrogen sulfide + 4 Fe2+ + 2 L-Methionine + 2 5'-Deoxyadenosine + 2 Oxidized [2Fe-2S] ferredoxin (R12423, EC 2.8.1.8). Catalysed by lipoyl synthase: lipA.
- D-Ribose 5-phosphate + D-Glyceraldehyde 3-phosphate + L-Glutamine => Pyridoxal phosphate. D-Ribose 5-phosphate + D-Glyceraldehyde 3-phosphate + L-Glutamine <=> Pyridoxal phosphate + L-Glutamate + 3 H2O + Orthophosphate (R10089, EC 4.3.3.6). Catalysed by pyridoxal 5'-phosphate synthase pdxS subunit: pdxS (DNR44_006015); pyridoxal 5'-phosphate synthase pdxT subunit: pdxT (DNR44_006010).
- Chorismate => 4-Amino-4-deoxychorismate. Chorismate + L-Glutamine <=> 4-Amino-4-deoxychorismate + L-Glutamate (R01716, EC 2.6.1.85). Catalysed by para-aminobenzoate synthetase component II: DNR44_005365; para-aminobenzoate synthetase / 4-amino-4-deoxychorismate lyase: pabB (DNR44_005370).
- 4-Amino-4-deoxychorismate => 4-Aminobenzoate. 4-Amino-4-deoxychorismate <=> 4-Aminobenzoate + Pyruvate (R05553, EC 4.1.3.38). Catalysed by para-aminobenzoate synthetase / 4-amino-4-deoxychorismate lyase: pabB.
- Phylloquinone => Phylloquinol. Phylloquinone + NADH + H+ <=> Phylloquinol + NAD+ (R03816, EC 1.6.5.2). Catalysed by NAD(P)H dehydrogenase (quinone): wrbA (DNR44_001245); NAD(P)H dehydrogenase (quinone): DNR44_017105.
- Heme => Heme O. Heme + H2O + trans,trans-Farnesyl diphosphate <=> Heme O + Diphosphate (R07411, EC 2.5.1.141). Catalysed by heme o synthase: DNR44_001645, DNR44_009635.
- Heme O => Heme A. Heme O + H2O + 2 Acceptor <=> Heme A + 2 Reduced acceptor (R07412, EC 1.17.99.9). Catalysed by heme a synthase: DNR44_009630.
- GTP => 7,8-Dihydroneopterin 3'-triphosphate. GTP + H2O <=> 7,8-Dihydroneopterin 3'-triphosphate + Formate (R00424, EC 3.5.4.16). Catalysed by GTP cyclohydrolase IA: folE.
- 7,8-Dihydroneopterin 3'-triphosphate => 6-Pyruvoyltetrahydropterin. 7,8-Dihydroneopterin 3'-triphosphate <=> 6-Pyruvoyltetrahydropterin + Triphosphate (R04286, EC 4.2.3.12). Catalysed by 6-pyruvoyltetrahydropterin/6-carboxytetrahydropterin synthase: queD (DNR44_006025).
- 4-Methyl-5-(2-phosphooxyethyl)thiazole + 4-Amino-5-hydroxymethyl-2-methylpyrimidine diphosphate => Thiamin monophosphate. 4-Amino-5-hydroxymethyl-2-methylpyrimidine diphosphate + 4-Methyl-5-(2-phosphooxyethyl)thiazole <=> Diphosphate + Thiamin monophosphate (R03223, EC 2.5.1.3). Catalysed by thiamine-phosphate pyrophosphorylase: DNR44_003970.
- Menaquinone => Menaquinol. Menaquinone + H+ + NADH <=> Menaquinol + NAD+ (R02964, EC 1.6.5.2). Catalysed by NAD(P)H dehydrogenase (quinone): wrbA; NAD(P)H dehydrogenase (quinone): DNR44_017105.
- NAD+ => NADP+. ATP + NAD+ <=> ADP + NADP+ (R00104, EC 2.7.1.23). Catalysed by NAD+ kinase: DNR44_009190.
- Dihydrofolate <=> Folate. Dihydrofolate + NAD+ <=> Folate + NADH + H+ (R02235, EC 1.5.1.3). Catalysed by dihydrofolate reductase: DNR44_011470.
- Folate => Tetrahydrofolate. Tetrahydrofolate + 2 NAD+ <=> Folate + 2 NADH + 2 H+ (R00937, EC 1.5.1.3). Catalysed by dihydrofolate reductase: DNR44_011470.
- Tetrahydrofolate <=> THF-L-glutamate. ATP + Tetrahydrofolate + L-Glutamate <=> ADP + Orthophosphate + THF-L-glutamate (R00942, EC 6.3.2.17). Catalysed by dihydrofolate synthase / folylpolyglutamate synthase: DNR44_013585.
- Folate => Tetrahydrofolate. Tetrahydrofolate + 2 NADP+ <=> Folate + 2 NADPH + 2 H+ (R00940, EC 1.5.1.3). Catalysed by dihydrofolate reductase: DNR44_011470.
- Dihydrofolate <=> Folate. Dihydrofolate + NADP+ <=> Folate + NADPH + H+ (R02236, EC 1.5.1.3). Catalysed by dihydrofolate reductase: DNR44_011470.
- Thiamine => 5-(2-Hydroxyethyl)-4-methylthiazole + 4-Amino-5-hydroxymethyl-2-methylpyrimidine. Thiamine + H2O <=> 4-Amino-5-hydroxymethyl-2-methylpyrimidine + 5-(2-Hydroxyethyl)-4-methylthiazole + H+ (R02133, EC 3.5.99.2). Catalysed by thiaminase (transcriptional activator TenA): tenA (DNR44_003955).
- 4-Amino-5-hydroxymethyl-2-methylpyrimidine => 4-Amino-2-methyl-5-(phosphooxymethyl)pyrimidine. ATP + 4-Amino-5-hydroxymethyl-2-methylpyrimidine <=> ADP + 4-Amino-2-methyl-5-(phosphooxymethyl)pyrimidine (R03471, EC 2.7.1.49). Catalysed by hydroxymethylpyrimidine/phosphomethylpyrimidine kinase: thiD.
- 5-(2-Hydroxyethyl)-4-methylthiazole => 4-Methyl-5-(2-phosphooxyethyl)thiazole. ATP + 5-(2-Hydroxyethyl)-4-methylthiazole <=> ADP + 4-Methyl-5-(2-phosphooxyethyl)thiazole (R04448, EC 2.7.1.50). Catalysed by hydroxyethylthiazole kinase: thiM (DNR44_003960).
- Enzyme N6-(dihydrolipoyl)lysine <=> Enzyme N6-(lipoyl)lysine. Enzyme N6-(dihydrolipoyl)lysine + NAD+ <=> Enzyme N6-(lipoyl)lysine + NADH + H+ (R07618, EC 1.8.1.4). Catalysed by dihydrolipoyl dehydrogenase: lpdA (DNR44_009545), lpdA (DNR44_012720).
- Pyridoxal <=> Pyridoxal phosphate. ATP + Pyridoxal <=> ADP + Pyridoxal phosphate (R00174, EC 2.7.1.35). Catalysed by pyridoxine kinase: thiD (DNR44_007395).
- L-Methionine => S-Adenosyl-L-methionine. Orthophosphate + Diphosphate + S-Adenosyl-L-methionine <=> ATP + L-Methionine + H2O (R00177, EC 2.5.1.6). Catalysed by S-adenosylmethionine synthetase: DNR44_014475.
- Nicotinate => Nicotinate D-ribonucleotide. Nicotinate D-ribonucleotide + Diphosphate + ADP + Orthophosphate <=> Nicotinate + 5-Phospho-alpha-D-ribose 1-diphosphate + ATP + H2O + H+ (R01724, EC 6.3.4.21). Catalysed by nicotinate phosphoribosyltransferase: DNR44_016125.
- Cob(I)alamin => Cobamide coenzyme. ATP + Cob(I)alamin <=> Triphosphate + Cobamide coenzyme (R01492, EC 2.5.1.17). Catalysed by cob(I)alamin adenosyltransferase: DNR44_007525, DNR44_015700.
- Pyridoxine <=> Pyridoxine phosphate. ATP + Pyridoxine <=> ADP + Pyridoxine phosphate (R01909, EC 2.7.1.35). Catalysed by pyridoxine kinase: thiD.
- L-Cysteine => [Enzyme]-S-sulfanylcysteine. [Enzyme]-cysteine + L-Cysteine <=> [Enzyme]-S-sulfanylcysteine + L-Alanine (R07460, EC 2.8.1.7). Catalysed by cysteine desulfurase: DNR44_011860, DNR44_013320, DNR44_014225.
- Octanoic acid => [Lipoyl-carrier protein E2]-N6-octanoyl-L-lysine. ATP + Octanoic acid + Lipoyl-carrier protein E2 <=> [Lipoyl-carrier protein E2]-N6-octanoyl-L-lysine + AMP + Diphosphate (R12429, EC 6.3.1.20). Catalysed by lipoate---protein ligase: DNR44_015295.
- 7,8-Dihydrobiopterin => Tetrahydrobiopterin. Tetrahydrobiopterin + NADP+ <=> 7,8-Dihydrobiopterin + NADPH + H+ (R11765, EC 1.5.1.3). Catalysed by dihydrofolate reductase: DNR44_011470.
- THF-polyglutamate <=> THF-polyglutamate. ATP + THF-polyglutamate(n) + L-Glutamate <=> ADP + Orthophosphate + THF-polyglutamate(n+1) (R04241, EC 6.3.2.17). Catalysed by dihydrofolate synthase / folylpolyglutamate synthase: DNR44_013585.

This pathway is Biosynthesis of cofactors - Planococcus halotolerans.
KEGG pathway play01240

Modules complete in this genome:
- Riboflavin biosynthesis, plants and bacteria, GTP => riboflavin/FMN/FAD (M00125)
- Tetrahydrofolate biosynthesis, GTP => THF (M00126)
- Adenine ribonucleotide biosynthesis, IMP => ADP,ATP (M00049)
- Pyrimidine ribonucleotide biosynthesis, UMP => UDP/UTP,CDP/CTP (M00052)
- C1-unit interconversion, prokaryotes (M00140)
- NAD biosynthesis, aspartate => quinolinate => NAD (M00115)
- Menaquinone biosynthesis, chorismate (+ polyprenyl-PP) => menaquinol (M00116)
- Pantothenate biosynthesis, valine/L-aspartate => pantothenate (M00119)
- Coenzyme A biosynthesis, pantothenate => CoA (M00120)
- Lipoic acid biosynthesis, animals and bacteria, octanoyl-ACP => dihydrolipoyl-H => dihydrolipoyl-E2 (M00883)
- Heme biosynthesis, bacteria, glutamyl-tRNA => coproporphyrin III => heme (M00926)
- Pyridoxal phosphate biosynthesis, R5P + glyceraldehyde-3P + glutamine => pyridoxal-P (M00916)
